Metabolic pathways - Salinispora tropica (part 3 of 8)
KEGG pathway stp01100
Organism: Salinispora tropica (Prokaryotes > Bacteria > Actinomycetota > Salinispora)
Projected from a reference pathway through KEGG orthologs, so not all of it need apply to this organism.

[Pyruvate oxidation, pyruvate => acetyl-CoA (module M00307, complete in this genome)]
- Alternative to steps 1-3: Pyruvate <=> Acetyl-CoA. Pyruvate + CoA + NAD+ <=> Acetyl-CoA + CO2 + NADH + H+ (R00209, EC 1.2.1.104). Catalysed by pyruvate dehydrogenase E1 component: Strop_1222, Strop_3373; dihydrolipoyl dehydrogenase: Strop_3319; pyruvate dehydrogenase E2 component (dihydrolipoyllysine-residue acetyltransferase): Strop_3320. Alternatively: 2 Reduced ferredoxin + Acetyl-CoA + CO2 + 2 H+ <=> 2 Oxidized ferredoxin + Pyruvate + CoA (R01196, EC 1.2.7.11). Catalysed by 2-oxoglutarate/2-oxoacid ferredoxin oxidoreductase subunit alpha: Strop_0699; 2-oxoglutarate/2-oxoacid ferredoxin oxidoreductase subunit beta: Strop_0698.
4. Enzyme N6-(dihydrolipoyl)lysine <=> Enzyme N6-(lipoyl)lysine. Reaction R07618 (Strop_3319), as in step 6 of module M00009.

[Phosphatidylethanolamine (PE) biosynthesis, PA => PS => PE (module M00093, complete in this genome)]
1. Phosphatidate <=> CDP-diacylglycerol. CTP + Phosphatidate <=> Diphosphate + CDP-diacylglycerol (R01799, EC 2.7.7.41). Catalysed by phosphatidate cytidylyltransferase: Strop_1326.
2. CDP-diacylglycerol <=> Phosphatidylserine. CDP-diacylglycerol + L-Serine <=> CMP + Phosphatidylserine (R01800, EC 2.7.8.8). Catalysed by CDP-diacylglycerol---serine O-phosphatidyltransferase: Strop_3829.
3. Phosphatidylserine <=> Phosphatidylethanolamine. Phosphatidylserine <=> Phosphatidylethanolamine + CO2 (R02055, EC 4.1.1.65). Catalysed by phosphatidylserine decarboxylase: Strop_3828.

[GDP-Man biosynthesis, Fru-6P => GDP-Man (module M01000, complete in this genome)]
1. D-Fructose 6-phosphate <=> D-Mannose 6-phosphate. D-Mannose 6-phosphate <=> D-Fructose 6-phosphate (R00772, EC 5.3.1.8). Catalysed by mannose-6-phosphate isomerase: Strop_0965.
2. D-Mannose 6-phosphate <=> D-Mannose 1-phosphate (R01818, EC 5.4.2.8). Catalysed by phosphomannomutase: Strop_0830, Strop_0961.
3. D-Mannose 1-phosphate <=> GDP-mannose. GTP + D-Mannose 1-phosphate <=> Diphosphate + GDP-mannose (R00885, EC 2.7.7.13). Catalysed by mannose-1-phosphate guanylyltransferase: Strop_0940.

[Phosphate acetyltransferase-acetate kinase pathway, acetyl-CoA => acetate (module M00579, complete in this genome)]
1. Acetyl-CoA <=> Acetyl phosphate. Acetyl-CoA + Orthophosphate <=> CoA + Acetyl phosphate (R00230, EC 2.3.1.8). Catalysed by phosphate acetyltransferase: Strop_3692.
2. Acetyl phosphate <=> Acetate. ATP + Acetate <=> ADP + Acetyl phosphate (R00315, EC 2.7.2.1). Catalysed by acetate kinase: Strop_3693.

[UDP-Galf biosynthesis, UDP-Glc => UDP-Galf (module M01004, complete in this genome)]
1. UDP-glucose <=> UDP-alpha-D-galactose (R00291, EC 5.1.3.2). Catalysed by UDP-glucose 4-epimerase: Strop_0345, Strop_0795.
2. UDP-alpha-D-galactose <=> UDP-alpha-D-galactofuranose (R00505, EC 5.4.99.9). Catalysed by UDP-galactopyranose mutase: Strop_1637.

[beta-Oxidation (module M00087, partly present)]
1. Palmitoyl-CoA <=> trans-Hexadec-2-enoyl-CoA. Palmitoyl-CoA + FAD <=> trans-Hexadec-2-enoyl-CoA + FADH2 (R01279, EC 1.3.8.7). Catalysed by acyl-CoA dehydrogenase: Strop_0683, Strop_1562, Strop_4326.
2. trans-Hexadec-2-enoyl-CoA <=> (S)-3-Hydroxyhexadecanoyl-CoA. (S)-3-Hydroxyhexadecanoyl-CoA <=> trans-Hexadec-2-enoyl-CoA + H2O (R04738, EC 4.2.1.17). Catalysed by enoyl-CoA hydratase: Strop_1206.
3. (S)-3-Hydroxyhexadecanoyl-CoA <=> 3-Oxopalmitoyl-CoA. Reaction R04737. No gene is listed for this step.
4. 3-Oxopalmitoyl-CoA <=> Tetradecanoyl-CoA + Acetyl-CoA. Tetradecanoyl-CoA + Acetyl-CoA <=> CoA + 3-Oxopalmitoyl-CoA (R03991, EC 2.3.1.16). Catalysed by acetyl-CoA acyltransferase: Strop_1527, Strop_2608, Strop_2613, Strop_4479.
5. Tetradecanoyl-CoA <=> trans-Tetradec-2-enoyl-CoA. Tetradecanoyl-CoA + FAD <=> trans-Tetradec-2-enoyl-CoA + FADH2 (R03990, EC 1.3.8.7). Catalysed by acyl-CoA dehydrogenase: Strop_0683, Strop_1562, Strop_4326.
6. trans-Tetradec-2-enoyl-CoA <=> (S)-3-Hydroxytetradecanoyl-CoA. (S)-3-Hydroxytetradecanoyl-CoA <=> trans-Tetradec-2-enoyl-CoA + H2O (R04740, EC 4.2.1.17). Catalysed by enoyl-CoA hydratase: Strop_1206.
7. (S)-3-Hydroxytetradecanoyl-CoA <=> 3-Oxotetradecanoyl-CoA. Reaction R04739. No gene is listed for this step.
8. 3-Oxotetradecanoyl-CoA <=> Lauroyl-CoA + Acetyl-CoA. Lauroyl-CoA + Acetyl-CoA <=> CoA + 3-Oxotetradecanoyl-CoA (R03858, EC 2.3.1.16). Catalysed by acetyl-CoA acyltransferase: Strop_1527, Strop_2608, Strop_2613, Strop_4479.
9. Lauroyl-CoA <=> 2-trans-Dodecenoyl-CoA. Lauroyl-CoA + FAD <=> 2-trans-Dodecenoyl-CoA + FADH2 (R03857, EC 1.3.8.7). Catalysed by acyl-CoA dehydrogenase: Strop_0683, Strop_1562, Strop_4326.
10. 2-trans-Dodecenoyl-CoA <=> (S)-3-Hydroxydodecanoyl-CoA. (S)-3-Hydroxydodecanoyl-CoA <=> 2-trans-Dodecenoyl-CoA + H2O (R04170, EC 4.2.1.17). Catalysed by enoyl-CoA hydratase: Strop_1206.
11. (S)-3-Hydroxydodecanoyl-CoA <=> 3-Oxododecanoyl-CoA. Reaction R04741. No gene is listed for this step.
12. 3-Oxododecanoyl-CoA <=> Decanoyl-CoA + Acetyl-CoA. Decanoyl-CoA + Acetyl-CoA <=> CoA + 3-Oxododecanoyl-CoA (R04742, EC 2.3.1.16). Catalysed by acetyl-CoA acyltransferase: Strop_1527, Strop_2608, Strop_2613, Strop_4479.
13. Decanoyl-CoA <=> trans-Dec-2-enoyl-CoA. Decanoyl-CoA + FAD <=> trans-Dec-2-enoyl-CoA + FADH2 (R04754, EC 1.3.8.7). Catalysed by acyl-CoA dehydrogenase: Strop_0683, Strop_1562, Strop_4326.
14. trans-Dec-2-enoyl-CoA <=> (S)-Hydroxydecanoyl-CoA. (S)-Hydroxydecanoyl-CoA <=> trans-Dec-2-enoyl-CoA + H2O (R04744, EC 4.2.1.17). Catalysed by enoyl-CoA hydratase: Strop_1206.
15. (S)-Hydroxydecanoyl-CoA <=> 3-Oxodecanoyl-CoA. Reaction R04743. No gene is listed for this step.
16. 3-Oxodecanoyl-CoA <=> Octanoyl-CoA + Acetyl-CoA. Octanoyl-CoA + Acetyl-CoA <=> CoA + 3-Oxodecanoyl-CoA (R03778, EC 2.3.1.16). Catalysed by acetyl-CoA acyltransferase: Strop_1527, Strop_2608, Strop_2613, Strop_4479.
17. Octanoyl-CoA <=> trans-Oct-2-enoyl-CoA. Octanoyl-CoA + FAD <=> trans-Oct-2-enoyl-CoA + FADH2 (R03777, EC 1.3.8.7). Catalysed by acyl-CoA dehydrogenase: Strop_0683, Strop_1562, Strop_4326.
18. trans-Oct-2-enoyl-CoA <=> (S)-3-Hydroxyoctanoyl-CoA. (S)-3-Hydroxyoctanoyl-CoA <=> trans-Oct-2-enoyl-CoA + H2O (R04746, EC 4.2.1.17). Catalysed by enoyl-CoA hydratase: Strop_1206.
19. (S)-3-Hydroxyoctanoyl-CoA <=> 3-Oxooctanoyl-CoA. Reaction R04745. No gene is listed for this step.
20. 3-Oxooctanoyl-CoA <=> Hexanoyl-CoA + Acetyl-CoA. Hexanoyl-CoA + Acetyl-CoA <=> CoA + 3-Oxooctanoyl-CoA (R04747, EC 2.3.1.16). Catalysed by acetyl-CoA acyltransferase: Strop_1527, Strop_2608, Strop_2613, Strop_4479.
21. Hexanoyl-CoA <=> trans-Hex-2-enoyl-CoA. Hexanoyl-CoA + FAD <=> trans-Hex-2-enoyl-CoA + FADH2 (R04751, EC 1.3.8.7). Catalysed by acyl-CoA dehydrogenase: Strop_0683, Strop_1562, Strop_4326.
22. trans-Hex-2-enoyl-CoA <=> (S)-Hydroxyhexanoyl-CoA. (S)-Hydroxyhexanoyl-CoA <=> trans-Hex-2-enoyl-CoA + H2O (R04749, EC 4.2.1.17). Catalysed by enoyl-CoA hydratase: Strop_1206.
23. (S)-Hydroxyhexanoyl-CoA <=> 3-Oxohexanoyl-CoA. Reaction R04748. No gene is listed for this step.
24. 3-Oxohexanoyl-CoA <=> Butanoyl-CoA + Acetyl-CoA. Acetyl-CoA + Butanoyl-CoA <=> CoA + 3-Oxohexanoyl-CoA (R01177, EC 2.3.1.16, 2.3.1.9). Catalysed by acetyl-CoA C-acetyltransferase: Strop_0142, Strop_0908, Strop_2644, Strop_2801, Strop_3610; acetyl-CoA acyltransferase: Strop_1527, Strop_2608, Strop_2613, Strop_4479.
25. Butanoyl-CoA <=> Crotonoyl-CoA. Butanoyl-CoA + FAD <=> FADH2 + Crotonoyl-CoA (R01175, EC 1.3.8.7). Catalysed by acyl-CoA dehydrogenase: Strop_0683, Strop_1562, Strop_4326.
26. Crotonoyl-CoA <=> (S)-3-Hydroxybutanoyl-CoA. (S)-3-Hydroxybutanoyl-CoA <=> Crotonoyl-CoA + H2O (R03026, EC 4.2.1.17). Catalysed by enoyl-CoA hydratase: Strop_1206.
27. (S)-3-Hydroxybutanoyl-CoA <=> Acetoacetyl-CoA. Reaction R01975. No gene is listed for this step.
28. Acetoacetyl-CoA <=> Acetyl-CoA. 2 Acetyl-CoA <=> CoA + Acetoacetyl-CoA (R00238, EC 2.3.1.16, 2.3.1.9). Catalysed by acetyl-CoA C-acetyltransferase: Strop_0142, Strop_0908, Strop_2644, Strop_2801, Strop_3610; acetyl-CoA acyltransferase: Strop_1527, Strop_2608, Strop_2613, Strop_4479.

[Cobalamin biosynthesis, anaerobic, uroporphyrinogen III => sirohydrochlorin => cobyrinate a,c-diamide (module M00924, partly present)]
1. Uroporphyrinogen III <=> Precorrin 2. Reaction R03194 (Strop_3545, Strop_0358), as in step 6 of module M00846.
2. Precorrin 2 <=> Sirohydrochlorin. Reaction R03947 (Strop_3545), as in step 7 of module M00846.
3. Sirohydrochlorin <=> Cobalt-sirohydrochlorin. Sirohydrochlorin + Cobalt ion <=> Cobalt-sirohydrochlorin + 2 H+ (R05807, EC 4.99.1.3). Catalysed by sirohydrochlorin cobaltochelatase: Strop_2517.
4. Cobalt-sirohydrochlorin <=> Cobalt-factor III. Cobalt-sirohydrochlorin + S-Adenosyl-L-methionine <=> Cobalt-factor III + S-Adenosyl-L-homocysteine (R05808, EC 2.1.1.151). Catalysed by precorrin-2/cobalt-factor-2 C20-methyltransferase: Strop_2524.
5. Cobalt-factor III <=> Cobalt-precorrin 4. S-Adenosyl-L-methionine + Cobalt-factor III + Reduced acceptor <=> S-Adenosyl-L-homocysteine + Cobalt-precorrin 4 + Acceptor (R11580, EC 2.1.1.272). Catalysed by cobalt-precorrin 5A hydrolase / cobalt-factor III methyltransferase / precorrin-3B C17-methyltransferase: Strop_2520.
6. Cobalt-precorrin 4 <=> Cobalt-precorrin 5A. Cobalt-precorrin 4 + S-Adenosyl-L-methionine <=> Cobalt-precorrin 5A + S-Adenosyl-L-homocysteine (R05810, EC 2.1.1.271). Catalysed by precorrin-4/cobalt-precorrin-4 C11-methyltransferase: Strop_2523.
7. Cobalt-precorrin 5A <=> Cobalt-precorrin 5B. Cobalt-precorrin 5A + H2O <=> Cobalt-precorrin 5B + Acetaldehyde (R07772, EC 3.7.1.12). Catalysed by cobalt-precorrin 5A hydrolase / cobalt-factor III methyltransferase / precorrin-3B C17-methyltransferase: Strop_2520.
8. Cobalt-precorrin 5B <=> Cobalt-precorrin 6. Cobalt-precorrin 5B + S-Adenosyl-L-methionine <=> Cobalt-precorrin 6 + S-Adenosyl-L-homocysteine (R07773, EC 2.1.1.195). Catalysed by cobalt-precorrin-5B (C1)-methyltransferase: Strop_2522.
9. Cobalt-precorrin 6 <=> Cobalt-dihydro-precorrin 6. Reaction R05812. No gene is listed for this step.
10. Cobalt-dihydro-precorrin 6 <=> Cobalt-precorrin 7. Cobalt-dihydro-precorrin 6 + S-Adenosyl-L-methionine <=> Cobalt-precorrin 7 + S-Adenosyl-L-homocysteine + CO2 (R07774, EC 2.1.1.196). Catalysed by precorrin-6B C5,15-methyltransferase / cobalt-precorrin-6B C5,C15-methyltransferase: Strop_2521.
11. Cobalt-precorrin 7 <=> Cobalt-precorrin 8. Cobalt-precorrin 7 + S-Adenosyl-L-methionine <=> Cobalt-precorrin 8 + S-Adenosyl-L-homocysteine (R07775, EC 2.1.1.289). Catalysed by precorrin-6B C5,15-methyltransferase / cobalt-precorrin-6B C5,C15-methyltransferase: Strop_2521.
12. Cobalt-precorrin 8 <=> Cobyrinate (R05814, EC 5.4.99.60). Catalysed by precorrin-8X/cobalt-precorrin-8 methylmutase: Strop_2518.
13. Cobyrinate <=> Cob(II)yrinate a,c diamide. Cobyrinate + 2 L-Glutamine + 2 ATP + 2 H2O <=> Cob(II)yrinate a,c diamide + 2 L-Glutamate + 2 ADP + 2 Orthophosphate (R05815, EC 6.3.5.11). Catalysed by cobyrinic acid a,c-diamide synthase: Strop_2525.

[Reductive citrate cycle (Arnon-Buchanan cycle) (module M00173, partly present)]
1. Acetyl-CoA <=> Pyruvate. Reaction R01196 (Strop_0699, Strop_0698), as in the alternative to steps 1-3 of module M00307.
2. Pyruvate <=> Phosphoenolpyruvate. ATP + Pyruvate + Orthophosphate <=> AMP + Phosphoenolpyruvate + Diphosphate (R00206, EC 2.7.9.1). Catalysed by pyruvate, orthophosphate dikinase: Strop_3429.
3. Phosphoenolpyruvate <=> Oxaloacetate. Orthophosphate + Oxaloacetate <=> H2O + Phosphoenolpyruvate + CO2 (R00345, EC 4.1.1.31). Catalysed by phosphoenolpyruvate carboxylase: Strop_0883.
4. Oxaloacetate <=> (S)-Malate. Reaction R00342 (Strop_3794), as in step 10 of module M00009.
5. (S)-Malate <=> Fumarate. Reaction R01082 (Strop_4245, Strop_4243), as in step 9 of module M00009.
6. Fumarate <=> Succinate. Reaction R02164 (Strop_1709, Strop_3768, Strop_1708, Strop_3769, Strop_1710), as in step 8 of module M00009.
7. Succinate <=> Succinyl-CoA. Reaction R00405 (Strop_3812, Strop_3813), as in step 7 of module M00009.
8. Succinyl-CoA <=> 2-Oxoglutarate. Reaction R01197 (Strop_0699, Strop_0698), as in the alternative to steps 4-5 of module M00009.
9. 2-Oxoglutarate <=> Isocitrate. Reaction R00267 (Strop_3793), as in step 3 of module M00009.
10. Isocitrate <=> cis-Aconitate. Reaction R01900 (Strop_3062), as in step 2 of module M00009.
11. cis-Aconitate <=> Citrate. Reaction R01325 (Strop_3062), as in step 2 of module M00009.
12. Citrate <=> (3S)-Citryl-CoA. Reaction R01322. No gene is listed for this step.
13. (3S)-Citryl-CoA <=> Oxaloacetate + Acetyl-CoA. Reaction R00354. No gene is listed for this step.

[Tetrahydrofolate biosynthesis, GTP => THF (module M00126, partly present)]
1. GTP <=> Formamidopyrimidine nucleoside triphosphate. GTP + H2O <=> Formamidopyrimidine nucleoside triphosphate (R00428, EC 3.5.4.16). Catalysed by GTP cyclohydrolase IA: Strop_4307.
2. Formamidopyrimidine nucleoside triphosphate <=> 2,5-Diaminopyrimidine nucleoside triphosphate. Formamidopyrimidine nucleoside triphosphate + H2O <=> 2,5-Diaminopyrimidine nucleoside triphosphate + Formate (R05046, EC 3.5.4.16). Catalysed by GTP cyclohydrolase IA: Strop_4307.
3. 2,5-Diaminopyrimidine nucleoside triphosphate <=> 2,5-Diamino-6-(5'-triphosphoryl-3',4'-trihydroxy-2'-oxopentyl)-amino-4-oxopyrimidine (R05048, EC 3.5.4.16). Catalysed by GTP cyclohydrolase IA: Strop_4307.
4. 2,5-Diamino-6-(5'-triphosphoryl-3',4'-trihydroxy-2'-oxopentyl)-amino-4-oxopyrimidine <=> 7,8-Dihydroneopterin 3'-triphosphate. 7,8-Dihydroneopterin 3'-triphosphate + H2O <=> 2,5-Diamino-6-(5'-triphosphoryl-3',4'-trihydroxy-2'-oxopentyl)-amino-4-oxopyrimidine (R04639, EC 3.5.4.16). Catalysed by GTP cyclohydrolase IA: Strop_4307.
5. 7,8-Dihydroneopterin 3'-triphosphate <=> Dihydroneopterin phosphate. Reaction R04638. No gene is listed for this step.
6. Dihydroneopterin phosphate <=> 7,8-Dihydroneopterin. Reaction R04621. No gene is listed for this step.
- Alternative to steps 5-6: 7,8-Dihydroneopterin 3'-triphosphate <=> 7,8-Dihydroneopterin. 7,8-Dihydroneopterin 3'-triphosphate + 3 H2O <=> 7,8-Dihydroneopterin + 3 Orthophosphate (R04620, EC 3.1.3.1). Catalysed by alkaline phosphatase D: Strop_0765, Strop_2394, Strop_3488.
7. 7,8-Dihydroneopterin <=> 6-(Hydroxymethyl)-7,8-dihydropterin. 7,8-Dihydroneopterin <=> Glycolaldehyde + 6-(Hydroxymethyl)-7,8-dihydropterin (R03504, EC 4.1.2.25). Catalysed by 7,8-dihydroneopterin aldolase/epimerase/oxygenase: Strop_4296.
8. 6-(Hydroxymethyl)-7,8-dihydropterin <=> 6-Hydroxymethyl-7,8-dihydropterin diphosphate. ATP + 6-(Hydroxymethyl)-7,8-dihydropterin <=> AMP + 6-Hydroxymethyl-7,8-dihydropterin diphosphate (R03503, EC 2.7.6.3). Catalysed by 2-amino-4-hydroxy-6-hydroxymethyldihydropteridine diphosphokinase: Strop_4295.
9. From the product of step 7: 6-(Hydroxymethyl)-7,8-dihydropterin <=> Dihydropteroate. 6-(Hydroxymethyl)-7,8-dihydropterin + 4-Aminobenzoate <=> Dihydropteroate + H2O (R03066, EC 2.5.1.15). Catalysed by dihydropteroate synthase: Strop_0702, Strop_4297.
10. From the product of step 8: 6-Hydroxymethyl-7,8-dihydropterin diphosphate <=> Dihydropteroate. 6-Hydroxymethyl-7,8-dihydropterin diphosphate + 4-Aminobenzoate <=> Diphosphate + Dihydropteroate (R03067, EC 2.5.1.15). Catalysed by dihydropteroate synthase: Strop_0702, Strop_4297.
11. Dihydropteroate <=> Dihydrofolate. ATP + Dihydropteroate + L-Glutamate <=> ADP + Orthophosphate + Dihydrofolate (R02237, EC 6.3.2.12, 6.3.2.17). Catalysed by dihydrofolate synthase / folylpolyglutamate synthase: Strop_3492.
12. Dihydrofolate <=> Tetrahydrofolate. Reaction R00936 or R00939. No gene is listed for this step.

[Heme biosynthesis, plants and bacteria, glutamate => heme (module M00121, partly present)]
1. L-Glutamate <=> L-Glutamyl-tRNA(Glu). tRNA(Glu) + L-Glutamate + ATP <=> L-Glutamyl-tRNA(Glu) + Diphosphate + AMP (R05578, EC 6.1.1.17). Catalysed by glutamyl-tRNA synthetase: Strop_3375.
2. L-Glutamyl-tRNA(Glu) <=> (S)-4-Amino-5-oxopentanoate. Reaction R04109 (Strop_0356), as in step 1 of module M00926.
3. (S)-4-Amino-5-oxopentanoate <=> 5-Aminolevulinate. Reaction R02272 (Strop_4100), as in step 2 of module M00926.
4. 5-Aminolevulinate <=> Porphobilinogen. Reaction R00036 (Strop_0359), as in step 3 of module M00926.
5. Porphobilinogen <=> Hydroxymethylbilane. Reaction R00084 (Strop_0357), as in step 4 of module M00926.
6. Hydroxymethylbilane <=> Uroporphyrinogen III. Reaction R03165 (Strop_3871, Strop_0358), as in step 5 of module M00926.
7. Uroporphyrinogen III <=> Coproporphyrinogen III. Reaction R03197 (Strop_1532), as in step 6 of module M00926.
8. Coproporphyrinogen III <=> Protoporphyrinogen IX. Reaction R03220 or R06895. No gene is listed for this step.
9. Protoporphyrinogen IX <=> Protoporphyrin. Protoporphyrinogen IX + 3 Oxygen <=> Protoporphyrin + 3 Hydrogen peroxide (R03222, EC 1.3.3.4). Catalysed by protoporphyrinogen/coproporphyrinogen III oxidase: Strop_1533, Strop_2186.
10. Protoporphyrin <=> Heme. Protoporphyrin + Fe2+ <=> Heme + 2 H+ (R00310, EC 4.98.1.1). Catalysed by protoporphyrin/coproporphyrin ferrochelatase: Strop_3023.

[Catechol meta-cleavage, catechol => acetyl-CoA / 4-methylcatechol => propanoyl-CoA (module M00569, partly present)]
1. Catechol <=> 2-Hydroxymuconate semialdehyde. Reaction R00816. No gene is listed for this step.
2. 2-Hydroxymuconate semialdehyde <=> 2-Hydroxymuconate. 2-Hydroxymuconate semialdehyde + NAD+ + H2O <=> 2-Hydroxymuconate + NADH + H+ (R02762, EC 1.2.1.85). Catalysed by aminomuconate-semialdehyde/2-hydroxymuconate-6-semialdehyde dehydrogenase: Strop_3528.
3. 2-Hydroxymuconate <=> gamma-Oxalocrotonate (R03966, EC 5.3.2.6). Catalysed by 4-oxalocrotonate tautomerase: Strop_2370.
4. gamma-Oxalocrotonate <=> 2-Hydroxy-2,4-pentadienoate. gamma-Oxalocrotonate <=> 2-Hydroxy-2,4-pentadienoate + CO2 (R02602, EC 4.1.1.77). Catalysed by 2-oxo-3-hexenedioate decarboxylase: Strop_3524.
5. 2-Hydroxy-2,4-pentadienoate <=> 4-Hydroxy-2-oxopentanoate. 2-Hydroxy-2,4-pentadienoate + H2O <=> 4-Hydroxy-2-oxopentanoate (R02601, EC 4.2.1.80). Catalysed by 2-keto-4-pentenoate hydratase: Strop_3527.
6. 4-Hydroxy-2-oxopentanoate <=> Pyruvate + Acetaldehyde. Acetaldehyde + Pyruvate <=> 4-Hydroxy-2-oxopentanoate (R00750, EC 4.1.3.39). Catalysed by 4-hydroxy 2-oxovalerate aldolase: Strop_3525.
7. Acetaldehyde <=> Acetyl-CoA. Acetaldehyde + CoA + NAD+ <=> Acetyl-CoA + NADH + H+ (R00228, EC 1.2.1.10). Catalysed by acetaldehyde dehydrogenase: Strop_3526.
8. New starting compound: 4-Methylcatechol <=> 2-Hydroxy-5-methyl-cis,cis-muconic semialdehyde. Reaction R05295. No gene is listed for this step.
9. 2-Hydroxy-5-methyl-cis,cis-muconic semialdehyde <=> 2-Hydroxy-5-methyl-cis,cis-muconate. 2-Hydroxy-5-methyl-cis,cis-muconic semialdehyde + NAD+ + H2O <=> 2-Hydroxy-5-methyl-cis,cis-muconate + NADH + H+ (R05353, EC 1.2.1.85). Catalysed by aminomuconate-semialdehyde/2-hydroxymuconate-6-semialdehyde dehydrogenase: Strop_3528.
10. 2-Hydroxy-5-methyl-cis,cis-muconate <=> 2-Oxo-5-methyl-cis-muconate (R05389, EC 5.3.2.6). Catalysed by 4-oxalocrotonate tautomerase: Strop_2370.
11. 2-Oxo-5-methyl-cis-muconate <=> 2-Hydroxy-cis-hex-2,4-dienoate. 2-Oxo-5-methyl-cis-muconate <=> 2-Hydroxy-cis-hex-2,4-dienoate + CO2 (R05374, EC 4.1.1.77). Catalysed by 2-oxo-3-hexenedioate decarboxylase: Strop_3524.
12. 2-Hydroxy-cis-hex-2,4-dienoate <=> 4-Hydroxy-2-oxohexanoic acid. Reaction R05864. No gene is listed for this step.
13. 4-Hydroxy-2-oxohexanoic acid <=> Pyruvate + Propanal. Reaction R05298. No gene is listed for this step.
14. Propanal <=> Propanoyl-CoA. Reaction R09097. No gene is listed for this step.

[Methionine biosynthesis, aspartate => homoserine => methionine (module M00017, partly present)]
1. L-Aspartate <=> 4-Phospho-L-aspartate. Reaction R00480 (Strop_0226), as in step 1 of module M00016.
2. 4-Phospho-L-aspartate <=> L-Aspartate 4-semialdehyde. Reaction R02291 (Strop_0227, Strop_3567), as in step 2 of module M00016.
3. L-Aspartate 4-semialdehyde <=> L-Homoserine. Reaction R01773 (Strop_3651), as in step 3 of module M00018. Alternatively: Reaction R01775 (Strop_3651), as in step 3 of module M00018.
4. L-Homoserine <=> O-Succinyl-L-homoserine. Reaction R01777. No gene is listed for this step.
5. O-Succinyl-L-homoserine <=> L-Cystathionine. O-Succinyl-L-homoserine + L-Cysteine <=> L-Cystathionine + Succinate (R03260, EC 2.5.1.48). Catalysed by cystathionine gamma-synthase: Strop_0920.
6. From the product of step 3: L-Homoserine <=> O-Phospho-L-homoserine. Reaction R01771 (Strop_3647), as in step 4 of module M00018.
7. O-Phospho-L-homoserine <=> L-Cystathionine. Reaction R13363. No gene is listed for this step.
8. L-Cystathionine <=> L-Homocysteine. L-Cystathionine + H2O <=> L-Homocysteine + Ammonia + Pyruvate (R01286, EC 4.4.1.13). Catalysed by cysteine-S-conjugate beta-lyase: Strop_2586.
9. L-Homocysteine <=> L-Methionine. 5-Methyltetrahydrofolate + L-Homocysteine <=> Tetrahydrofolate + L-Methionine (R00946, EC 2.1.1.13). Catalysed by 5-methyltetrahydrofolate--homocysteine methyltransferase: Strop_2171.

[Cobalamin biosynthesis, aerobic, uroporphyrinogen III => precorrin 2 => cobyrinate a,c-diamide (module M00925, partly present)]
1. Uroporphyrinogen III <=> Precorrin 2. Reaction R03194 (Strop_3545, Strop_0358), as in step 6 of module M00846.
2. Precorrin 2 <=> Precorrin 3A. S-Adenosyl-L-methionine + Precorrin 2 <=> S-Adenosyl-L-homocysteine + Precorrin 3A + H+ (R03948, EC 2.1.1.130). Catalysed by precorrin-2/cobalt-factor-2 C20-methyltransferase: Strop_2524.
3. Precorrin 3A <=> Precorrin 3B. Reaction R05217. No gene is listed for this step.
4. Precorrin 3B <=> Precorrin 4. S-Adenosyl-L-methionine + Precorrin 3B <=> S-Adenosyl-L-homocysteine + Precorrin 4 (R05180, EC 2.1.1.131). Catalysed by cobalt-precorrin 5A hydrolase / cobalt-factor III methyltransferase / precorrin-3B C17-methyltransferase: Strop_2520.
5. Precorrin 4 <=> Precorrin 5. S-Adenosyl-L-methionine + Precorrin 4 <=> S-Adenosyl-L-homocysteine + Precorrin 5 (R05181, EC 2.1.1.133). Catalysed by precorrin-4/cobalt-precorrin-4 C11-methyltransferase: Strop_2523.
6. Precorrin 5 <=> Precorrin 6X. Reaction R05219. No gene is listed for this step.
7. Precorrin 6X <=> Precorrin 6Y. Reaction R05150. No gene is listed for this step.
8. Precorrin 6Y <=> Precorrin 8X. 2 S-Adenosyl-L-methionine + Precorrin 6Y <=> 2 S-Adenosyl-L-homocysteine + Precorrin 8X + CO2 (R05149, EC 2.1.1.132). Catalysed by precorrin-6B C5,15-methyltransferase / cobalt-precorrin-6B C5,C15-methyltransferase: Strop_2521.
9. Precorrin 8X <=> Hydrogenobyrinate (R05177, EC 5.4.99.61). Catalysed by precorrin-8X/cobalt-precorrin-8 methylmutase: Strop_2518.
10. Hydrogenobyrinate <=> Hydrogenobyrinate a,c diamide. Hydrogenobyrinate + 2 L-Glutamine + 2 ATP + 2 H2O <=> Hydrogenobyrinate a,c diamide + 2 Orthophosphate + 2 L-Glutamate + 2 ADP (R05224, EC 6.3.5.9). Catalysed by cobyrinic acid a,c-diamide synthase: Strop_2525.
11. Hydrogenobyrinate a,c diamide <=> Cob(II)yrinate a,c diamide. Hydrogenobyrinate a,c diamide + Cobalt ion + ATP + H2O <=> Cob(II)yrinate a,c diamide + Orthophosphate + ADP + H+ (R05227, EC 6.6.1.2). Catalysed by cobaltochelatase CobN: Strop_2528.

[Leucine degradation, leucine => acetoacetate + acetyl-CoA (module M00036, partly present)]
1. L-Leucine <=> 4-Methyl-2-oxopentanoate. L-Leucine + 2-Oxoglutarate <=> 4-Methyl-2-oxopentanoate + L-Glutamate (R01090, EC 2.6.1.42). Catalysed by branched-chain amino acid aminotransferase: Strop_1039, Strop_1240.
2. 4-Methyl-2-oxopentanoate + Enzyme N6-(lipoyl)lysine => [Dihydrolipoyllysine-residue (2-methylpropanoyl)transferase] S-(3-methylbutanoyl)dihydrolipoyllysine. 4-Methyl-2-oxopentanoate + Thiamin diphosphate <=> 3-Methyl-1-hydroxybutyl-ThPP + CO2 (R07601, EC 1.2.4.4). Catalysed by 2-oxoisovalerate dehydrogenase E1 component subunit alpha: Strop_0109, Strop_2097; 2-oxoisovalerate dehydrogenase E1 component subunit beta: Strop_0108, Strop_2098; 2-oxoisovalerate dehydrogenase E1 component: Strop_3370. Then: 3-Methyl-1-hydroxybutyl-ThPP + Enzyme N6-(lipoyl)lysine <=> [Dihydrolipoyllysine-residue (2-methylpropanoyl)transferase] S-(3-methylbutanoyl)dihydrolipoyllysine + Thiamin diphosphate (R07602, EC 1.2.4.4). Catalysed by 2-oxoisovalerate dehydrogenase E1 component subunit alpha: Strop_0109, Strop_2097; 2-oxoisovalerate dehydrogenase E1 component subunit beta: Strop_0108, Strop_2098; 2-oxoisovalerate dehydrogenase E1 component: Strop_3370.
3. [Dihydrolipoyllysine-residue (2-methylpropanoyl)transferase] S-(3-methylbutanoyl)dihydrolipoyllysine <=> 3-Methylbutanoyl-CoA + Enzyme N6-(dihydrolipoyl)lysine. 3-Methylbutanoyl-CoA + Enzyme N6-(dihydrolipoyl)lysine <=> CoA + [Dihydrolipoyllysine-residue (2-methylpropanoyl)transferase] S-(3-methylbutanoyl)dihydrolipoyllysine (R04097, EC 2.3.1.168). Catalysed by 2-oxoisovalerate dehydrogenase E2 component (dihydrolipoyl transacylase): Strop_0107, Strop_2099.
4. Enzyme N6-(dihydrolipoyl)lysine <=> Enzyme N6-(lipoyl)lysine. Reaction R07618 (Strop_3319), as in step 6 of module M00009.
5. From the product of step 3: 3-Methylbutanoyl-CoA <=> 3-Methylcrotonyl-CoA. 3-Methylbutanoyl-CoA + FAD <=> 3-Methylcrotonyl-CoA + FADH2 (R04095, EC 1.3.8.7). Catalysed by acyl-CoA dehydrogenase: Strop_0683, Strop_1562, Strop_4326.
6. 3-Methylcrotonyl-CoA <=> 3-Methylglutaconyl-CoA. Reaction R04138. No gene is listed for this step.
7. 3-Methylglutaconyl-CoA <=> (S)-3-Hydroxy-3-methylglutaryl-CoA. Reaction R02085. No gene is listed for this step.
8. (S)-3-Hydroxy-3-methylglutaryl-CoA <=> Acetoacetate. (S)-3-Hydroxy-3-methylglutaryl-CoA <=> Acetyl-CoA + Acetoacetate (R01360, EC 4.1.3.4). Catalysed by hydroxymethylglutaryl-CoA lyase: Strop_0026.

[Cobalamin biosynthesis, cobyrinate a,c-diamide => cobalamin (module M00122, partly present)]
1. Cob(II)yrinate a,c diamide <=> Adenosyl cobyrinate a,c diamide. 2 ATP + 2 Cob(II)yrinate a,c diamide + [Reduced NADPH---hemoprotein reductase] <=> 2 Triphosphate + 2 Adenosyl cobyrinate a,c diamide + [Oxidized NADPH---hemoprotein reductase] (R12184, EC 2.5.1.17). Catalysed by cob(I)alamin adenosyltransferase: Strop_3626; cob(I)alamin adenosyltransferase: Strop_2526.
2. Adenosyl cobyrinate a,c diamide <=> Adenosyl cobyrinate hexaamide. Adenosyl cobyrinate a,c diamide + 4 L-Glutamine + 4 ATP + 4 H2O <=> Adenosyl cobyrinate hexaamide + 4 L-Glutamate + 4 Orthophosphate + 4 ADP (R05225, EC 6.3.5.10). Catalysed by adenosylcobyric acid synthase: Strop_3554.
3. Adenosyl cobyrinate hexaamide <=> Adenosyl cobinamide. ATP + Adenosyl cobyrinate hexaamide + (R)-1-Aminopropan-2-ol <=> ADP + Orthophosphate + Adenosyl cobinamide (R07302, EC 6.3.1.10). Catalysed by adenosylcobinamide-phosphate synthase: Strop_3555.
4. Adenosyl cobinamide <=> Adenosyl cobinamide phosphate. Reaction R05221 or R06558. No gene is listed for this step.
- Alternative to steps 3-4: Adenosyl cobyrinate hexaamide <=> Adenosyl cobinamide phosphate. Adenosyl cobyrinate hexaamide + D-1-Aminopropan-2-ol O-phosphate + ATP <=> Adenosyl cobinamide phosphate + ADP + Orthophosphate (R06529, EC 6.3.1.10). Catalysed by adenosylcobinamide-phosphate synthase: Strop_3555.
5. Adenosyl cobinamide phosphate <=> Adenosine-GDP-cobinamide. Reaction R05222. No gene is listed for this step.
6. New starting compound: Dimethylbenzimidazole <=> N1-(5-Phospho-alpha-D-ribosyl)-5,6-dimethylbenzimidazole. Nicotinate D-ribonucleotide + Dimethylbenzimidazole <=> Nicotinate + N1-(5-Phospho-alpha-D-ribosyl)-5,6-dimethylbenzimidazole + H+ (R04148, EC 2.4.2.21). Catalysed by nicotinate-nucleotide--dimethylbenzimidazole phosphoribosyltransferase: Strop_3313, Strop_3546.
7. N1-(5-Phospho-alpha-D-ribosyl)-5,6-dimethylbenzimidazole <=> alpha-Ribazole. N1-(5-Phospho-alpha-D-ribosyl)-5,6-dimethylbenzimidazole + H2O <=> alpha-Ribazole + Orthophosphate (R04594, EC 3.1.3.73). Catalysed by ribonuclease H / adenosylcobalamin/alpha-ribazole phosphatase: Strop_3355.
8. Adenosine-GDP-cobinamide + alpha-Ribazole <=> Cobamide coenzyme. Cobamide coenzyme + GMP <=> Adenosine-GDP-cobinamide + alpha-Ribazole (R05223, EC 2.7.8.26). Catalysed by adenosylcobinamide-GDP ribazoletransferase: Strop_3314.

[NAD biosynthesis, tryptophan => quinolinate => NAD (module M00912, partly present)]
1. L-Tryptophan <=> L-Formylkynurenine. L-Tryptophan + Oxygen <=> L-Formylkynurenine (R00678, EC 1.13.11.11). Catalysed by tryptophan 2,3-dioxygenase: Strop_3531.
2. L-Formylkynurenine <=> L-Kynurenine. Reaction R01959. No gene is listed for this step.
3. L-Kynurenine <=> 3-Hydroxy-L-kynurenine. L-Kynurenine + Oxygen + NADPH + H+ <=> 3-Hydroxy-L-kynurenine + NADP+ + H2O (R01960, EC 1.14.13.9). Catalysed by kynurenine 3-monooxygenase: Strop_3529, Strop_4419.
4. 3-Hydroxy-L-kynurenine <=> 3-Hydroxyanthranilate. 3-Hydroxy-L-kynurenine + H2O <=> 3-Hydroxyanthranilate + L-Alanine (R02668, EC 3.7.1.3). Catalysed by kynureninase: Strop_3530.
5. 3-Hydroxyanthranilate <=> 2-Amino-3-carboxymuconate semialdehyde. 3-Hydroxyanthranilate + Oxygen <=> 2-Amino-3-carboxymuconate semialdehyde (R02665, EC 1.13.11.6). Catalysed by 3-hydroxyanthranilate 3,4-dioxygenase: Strop_3522.
6. 2-Amino-3-carboxymuconate semialdehyde <=> Quinolinate. Quinolinate + H2O <=> 2-Amino-3-carboxymuconate semialdehyde (R04293). Non-enzymatic.
7. Quinolinate <=> Nicotinate D-ribonucleotide. Reaction R03348 (Strop_4279), as in step 3 of module M00115.
8. Nicotinate D-ribonucleotide <=> Deamino-NAD+. Reaction R03005 (Strop_3474), as in step 4 of module M00115.
9. Deamino-NAD+ <=> NAD+. Reaction R00257 (Strop_3340), as in step 5 of module M00115.

[Shikimate pathway, phosphoenolpyruvate + erythrose-4P => chorismate (module M00022, partly present)]
1. Phosphoenolpyruvate + D-Erythrose 4-phosphate <=> 2-Dehydro-3-deoxy-D-arabino-heptonate 7-phosphate. Phosphoenolpyruvate + D-Erythrose 4-phosphate + H2O <=> 2-Dehydro-3-deoxy-D-arabino-heptonate 7-phosphate + Orthophosphate (R01826, EC 2.5.1.54). Catalysed by 3-deoxy-7-phosphoheptulonate synthase: Strop_1036, Strop_3256, Strop_3571.
2. 2-Dehydro-3-deoxy-D-arabino-heptonate 7-phosphate <=> 3-Dehydroquinate. 2-Dehydro-3-deoxy-D-arabino-heptonate 7-phosphate <=> 3-Dehydroquinate + Orthophosphate (R03083, EC 4.2.3.4). Catalysed by 3-dehydroquinate synthase: Strop_1847.
3. 3-Dehydroquinate <=> 3-Dehydroshikimate. 3-Dehydroquinate <=> 3-Dehydroshikimate + H2O (R03084, EC 4.2.1.10). Catalysed by 3-dehydroquinate dehydratase II: Strop_1848.
